Path2Models BMID000000140493: Alanine, aspartate and glutamate metabolism
Organism: Methanocaldococcus jannaschii (strain ATCC 43067 / DSM 2661 / JAL-1 / JCM 10045 / NBRC 100440)
19 reactions and 14 genes.
The model assigns no subsystems; reactions are grouped by the KEGG pathway of their KEGG reaction, so a group may be only a fragment of its pathway. Arrows are two-way because the pipeline did not curate directions.

- H2O + L-glutamine zwitterion + 5-phosphoribosyl diphosphate <-> diphosphate(3-) + 5-phosphonato-D-ribosylaminium(1-) + L-glutamate in the intracellular. 5-phosphoribosylamine:diphosphate phospho-alpha-D-ribosyltransferase (glutamate-amidating) (EC 2.4.2.14), encoded by purF [MJ_0204].
- H2O + 2 ATP + L-glutamine zwitterion + bicarbonate <-> 2 H(+) + carbamoyl phosphate(2-) + 2 ADP + L-glutamate + phosphate in the intracellular. hydrogen-carbonate:L-glutamine amido-ligase (ADP-forming, carbamate-phosphorylating) (EC 6.3.5.5), encoded by carA [MJ_1019] or carB [MJ_1378] or carB [MJ_1381].
- H(+) + N-carbamoyl-L-aspartate(2-) + phosphate <-> carbamoyl phosphate(2-) + L-aspartate(1-) in the intracellular. carbamoyl-phosphate:L-aspartate carbamoyltransferase (EC 2.1.3.2), encoded by pyrI [MJ_1406] or pyrB [MJ_1581].
- H(+) + IMP(2-) + L-aspartate(1-) + GTP <-> 2 H(+) + GDP(2-) + N(6)-(1,2-dicarboxylatoethyl)-AMP(4-) + phosphate in the intracellular. IMP:L-aspartate ligase (GDP-forming) (EC 6.3.4.4), encoded by MJ_RS02960 [MJ_0561].
- AMP + fumarate(2-) <-> N(6)-(1,2-dicarboxylatoethyl)-AMP(4-) in the intracellular. N6-(1,2-dicarboxyethyl)AMP AMP-lyase (fumarate-forming) (EC 4.3.2.2), encoded by purB [MJ_0929].
- H2O + ATP + L-glutamine zwitterion + L-aspartate(1-) <-> H(+) + diphosphate(3-) + AMP + L-asparagine zwitterion + L-glutamate in the intracellular. L-aspartate:L-glutamine amido-ligase (AMP-forming) (EC 6.3.5.4), encoded by asnB [MJ_1056] or asnB [MJ_1116].
- H(+) + diphosphate(3-) + AMP + L-asparagine zwitterion <-> NH4(+) + ATP + L-aspartate(1-) in the intracellular. L-aspartate:ammonia ligase (AMP-forming) (EC 6.3.1.1, 6.3.5.4), encoded by asnB [MJ_1056] or asnB [MJ_1116].
- oxaloacetate + L-glutamate <-> 2-oxoglutarate + L-aspartate(1-) in the intracellular. L-Aspartate:2-oxoglutarate aminotransferase (EC 2.6.1.1), encoded by MJ_RS00005 [MJ_0001] or mfnC [MJ_0684].
- H(+) + NADH(2-) + 2-oxoglutarate + L-glutamine zwitterion <-> NAD(+) + 2 L-glutamate in the intracellular. L-glutamate:NAD+ oxidoreductase (transaminating) (EC 1.4.1.14), encoded by MJ_RS00005 [MJ_0001] or mfnC [MJ_0684] or asnB [MJ_1056] or asnB [MJ_1116].
- H(+) + L-glutamine zwitterion + ADP + phosphate <-> NH4(+) + ATP + L-glutamate in the intracellular. L-Glutamate:ammonia ligase (ADP-forming) (EC 6.3.1.2), encoded by glnA [MJ_1346].
- L-glutamine zwitterion + beta-D-fructofuranose 6-phosphate(2-) <-> 2-ammonio-2-deoxy-D-glucopyranose 6-phosphate(1-) + L-glutamate in the intracellular. L-glutamine:D-fructose-6-phosphate isomerase (deaminating) (EC 2.6.1.16), encoded by glmS [MJ_1420].
- H2O + L-glutamine zwitterion <-> NH4(+) + L-glutamate in the intracellular. L-Glutamine amidohydrolase (EC 1.4.1.13, 1.4.7.1, 3.5.1.2, 3.5.1.38, 4.3.3.6, 6.3.5.4, 6.3.5.5), encoded by glnA [MJ_1346].
- H(+) + 2-oxoglutarate + L-glutamine zwitterion + NADPH <-> NADP(+) + 2 L-glutamate in the intracellular. L-Glutamate:NADP+ oxidoreductase (transaminating) (EC 1.4.1.13), encoded by MJ_RS00005 [MJ_0001] or mfnC [MJ_0684] or asnB [MJ_1056] or asnB [MJ_1116].
- H2O + NAD(+) + L-glutamate <-> H(+) + NADH(2-) + NH4(+) + 2-oxoglutarate in the intracellular. L-glutamate:NAD+ oxidoreductase (deaminating) (EC 1.4.1.2, 1.4.1.3, 1.4.1.4), encoded by MJ_RS00005 [MJ_0001] or mfnC [MJ_0684].
- H2O + NADP(+) + L-glutamate <-> H(+) + NH4(+) + 2-oxoglutarate + NADPH in the intracellular. L-Glutamate:NADP+ oxidoreductase (deaminating) (EC 1.4.1.13, 1.4.1.2, 1.4.1.3, 1.4.1.4), encoded by MJ_RS00005 [MJ_0001] or mfnC [MJ_0684].
- pyruvate + L-glutamate <-> 2-oxoglutarate + L-alanine zwitterion in the intracellular. L-Alanine:2-oxoglutarate aminotransferase (EC 2.6.1.2), encoded by MJ_RS00005 [MJ_0001] or mfnC [MJ_0684].
- NH4(+) + L-aspartate(1-) <-> L-asparagine zwitterion + H2O in the intracellular. L-Asparagine amidohydrolase (EC 3.5.1.1, 3.5.1.38, 3.5.5.4), encoded by asnB [MJ_1056] or asnB [MJ_1116].
- H(+) + diphosphate(3-) + AMP + (N(omega)-L-arginino)succinate(1-) <-> L-citrulline zwitterion + ATP + L-aspartate(1-) in the intracellular. L-Citrulline:L-aspartate ligase (AMP-forming) (EC 6.3.4.5), encoded by MJ_RS02265 [MJ_0429].
- L-argininium(1+) + fumarate(2-) <-> (N(omega)-L-arginino)succinate(1-) in the intracellular. 2-(Nomega-L-arginino)succinate arginine-lyase (fumarate-forming) (EC 4.3.2.1), encoded by argH [MJ_0791].

Genes: purF, purB, MJ_RS02960, carA, carB, pyrI, pyrB, asnB, MJ_RS00005, mfnC, MJ_RS02265, argH, glnA, glmS